ecModel_batch (SysBioChalmers/EnzymeConstrained_humanModels): Oxidative phosphorylation
Organism: Homo sapiens
68 reactions and 103 genes.

1. (arm) (arm_HMR_3975)
   H2O + PPi → pmet_HMR_3975  (endoplasmic reticulum)
   Genes: LHPP or PPA2 or PRUNE1 or PPA1

2. (No1) (HMR_3975No1)
   pmet_HMR_3975 [endoplasmic reticulum] + 4.9759e-06 prot_Q9H008 [extracellular] → H+ [endoplasmic reticulum] + 2 Pi [endoplasmic reticulum]
   Genes: LHPP

3. (No2) (HMR_3975No2)
   pmet_HMR_3975 [endoplasmic reticulum] + 4.9759e-06 prot_Q9H2U2 [extracellular] → H+ [endoplasmic reticulum] + 2 Pi [endoplasmic reticulum]
   Genes: PPA2

4. (No3) (HMR_3975No3)
   pmet_HMR_3975 [endoplasmic reticulum] + 4.9759e-06 prot_Q86TP1 [extracellular] → H+ [endoplasmic reticulum] + 2 Pi [endoplasmic reticulum]
   Genes: PRUNE1

5. (No4) (HMR_3975No4)
   pmet_HMR_3975 [endoplasmic reticulum] + 4.9759e-06 prot_Q15181 [extracellular] → H+ [endoplasmic reticulum] + 2 Pi [endoplasmic reticulum]
   Genes: PPA1

6. (arm) (arm_HMR_3977)
   H2O + PPi → pmet_HMR_3977  (cytosol)
   Genes: LHPP or PPA2 or PRUNE1 or PPA1

7. (No1) (HMR_3977No1)
   4.9759e-06 prot_Q9H008 [extracellular] + pmet_HMR_3977 [cytosol] → H+ [cytosol] + 2 Pi [cytosol]
   Genes: LHPP

8. (No2) (HMR_3977No2)
   4.9759e-06 prot_Q9H2U2 [extracellular] + pmet_HMR_3977 [cytosol] → H+ [cytosol] + 2 Pi [cytosol]
   Genes: PPA2

9. (No3) (HMR_3977No3)
   4.9759e-06 prot_Q86TP1 [extracellular] + pmet_HMR_3977 [cytosol] → H+ [cytosol] + 2 Pi [cytosol]
   Genes: PRUNE1

10. (No4) (HMR_3977No4)
   4.9759e-06 prot_Q15181 [extracellular] + pmet_HMR_3977 [cytosol] → H+ [cytosol] + 2 Pi [cytosol]
   Genes: PPA1

11. (arm) (arm_HMR_3979)
   H2O + PPi → pmet_HMR_3979  (peroxisome)
   Genes: LHPP or PPA2 or PRUNE1 or PPA1

12. (No1) (HMR_3979No1)
   4.9759e-06 prot_Q9H008 [extracellular] + pmet_HMR_3979 [peroxisome] → H+ [peroxisome] + 2 Pi [peroxisome]
   Genes: LHPP

13. (No2) (HMR_3979No2)
   4.9759e-06 prot_Q9H2U2 [extracellular] + pmet_HMR_3979 [peroxisome] → H+ [peroxisome] + 2 Pi [peroxisome]
   Genes: PPA2

14. (No3) (HMR_3979No3)
   4.9759e-06 prot_Q86TP1 [extracellular] + pmet_HMR_3979 [peroxisome] → H+ [peroxisome] + 2 Pi [peroxisome]
   Genes: PRUNE1

15. (No4) (HMR_3979No4)
   4.9759e-06 prot_Q15181 [extracellular] + pmet_HMR_3979 [peroxisome] → H+ [peroxisome] + 2 Pi [peroxisome]
   Genes: PPA1

16. (arm) (arm_HMR_6911)
   FADH2 + ubiquinone → pmet_HMR_6911  (mitochondria)
   Genes: ETFB or ETFA or SDHC or ETFDH

17. (No1) (HMR_6911No1)
   pmet_HMR_6911 [mitochondria] + 3.4125e-06 prot_P38117 [extracellular] → FAD [mitochondria] + ubiquinol [mitochondria]
   Genes: ETFB

18. (No2) (HMR_6911No2)
   pmet_HMR_6911 [mitochondria] + 3.4125e-06 prot_P13804 [extracellular] → FAD [mitochondria] + ubiquinol [mitochondria]
   Genes: ETFA

19. (No3) (HMR_6911No3)
   3.4125e-06 prot_Q99643 [extracellular] + pmet_HMR_6911 [mitochondria] → FAD [mitochondria] + ubiquinol [mitochondria]
   Genes: SDHC

20. (No4) (HMR_6911No4)
   pmet_HMR_6911 [mitochondria] + 3.4125e-06 prot_Q16134 [extracellular] → FAD [mitochondria] + ubiquinol [mitochondria]
   Genes: ETFDH

21. (arm) (arm_HMR_6912)
   H2O + PPi → pmet_HMR_6912  (mitochondria)
   Genes: LHPP or PPA2 or PRUNE1 or PPA1

22. (No1) (HMR_6912No1)
   4.9759e-06 prot_Q9H008 [extracellular] + pmet_HMR_6912 [mitochondria] → H+ [mitochondria] + 2 Pi [mitochondria]
   Genes: LHPP

23. (No2) (HMR_6912No2)
   4.9759e-06 prot_Q9H2U2 [extracellular] + pmet_HMR_6912 [mitochondria] → H+ [mitochondria] + 2 Pi [mitochondria]
   Genes: PPA2

24. (No3) (HMR_6912No3)
   4.9759e-06 prot_Q86TP1 [extracellular] + pmet_HMR_6912 [mitochondria] → H+ [mitochondria] + 2 Pi [mitochondria]
   Genes: PRUNE1

25. (No4) (HMR_6912No4)
   4.9759e-06 prot_Q15181 [extracellular] + pmet_HMR_6912 [mitochondria] → H+ [mitochondria] + 2 Pi [mitochondria]
   Genes: PPA1

26. (arm) (arm_HMR_6916)
   ADP [mitochondria] + Pi [mitochondria] + 4 H+ [inner mitochondria] → pmet_HMR_6916 [mitochondria]
   Genes: (ATP5F1D and ATP5F1B and ATP5PB and ATP5F1E and ATP5F1A and ATP5PF and ATP5MC1 and ATP5F1C and ATP5MG and ATP5PD and ATP5ME and MT-ATP6 and MT-ATP8 and ATP5MF and ATP5PO) or ATPAF1 or DMAC2L or ATP5MC2 or ATP5MC3 or ATP5MJ or ATPAF2 or ATP5MK

27. (No1) (HMR_6916No1)
   pmet_HMR_6916 [mitochondria] + 1.634e-05 prot_O75947 [extracellular] + 1.634e-05 prot_O75964 [extracellular] + 1.634e-05 prot_P00846 [extracellular] + 1.634e-05 prot_P03928 [extracellular] + 1.634e-05 prot_P05496 [extracellular] + 1.634e-05 prot_P06576 [extracellular] + 1.634e-05 prot_P18859 [extracellular] + 1.634e-05 prot_P24539 [extracellular] + 1.634e-05 prot_P25705 [extracellular] + 1.634e-05 prot_P30049 [extracellular] + 1.634e-05 prot_P36542 [extracellular] + 1.634e-05 prot_P48047 [extracellular] + 1.634e-05 prot_P56134 [extracellular] + 1.634e-05 prot_P56381 [extracellular] + 1.634e-05 prot_P56385 [extracellular] → ATP [mitochondria] + 4 H+ [mitochondria] + H2O [mitochondria]
   Genes: ATP5F1D and ATP5F1B and ATP5PB and ATP5F1E and ATP5F1A and ATP5PF and ATP5MC1 and ATP5F1C and ATP5MG and ATP5PD and ATP5ME and MT-ATP6 and MT-ATP8 and ATP5MF and ATP5PO

28. (No2) (HMR_6916No2)
   pmet_HMR_6916 [mitochondria] + 1.634e-05 prot_Q5TC12 [extracellular] → ATP [mitochondria] + 4 H+ [mitochondria] + H2O [mitochondria]
   Genes: ATPAF1

29. (No3) (HMR_6916No3)
   pmet_HMR_6916 [mitochondria] + 1.634e-05 prot_Q99766 [extracellular] → ATP [mitochondria] + 4 H+ [mitochondria] + H2O [mitochondria]
   Genes: DMAC2L

30. (No4) (HMR_6916No4)
   pmet_HMR_6916 [mitochondria] + 1.634e-05 prot_Q06055 [extracellular] → ATP [mitochondria] + 4 H+ [mitochondria] + H2O [mitochondria]
   Genes: ATP5MC2

31. (No5) (HMR_6916No5)
   pmet_HMR_6916 [mitochondria] + 1.634e-05 prot_P48201 [extracellular] → ATP [mitochondria] + 4 H+ [mitochondria] + H2O [mitochondria]
   Genes: ATP5MC3

32. (No6) (HMR_6916No6)
   pmet_HMR_6916 [mitochondria] + 1.634e-05 prot_P56378 [extracellular] → ATP [mitochondria] + 4 H+ [mitochondria] + H2O [mitochondria]
   Genes: ATP5MJ

33. (No7) (HMR_6916No7)
   pmet_HMR_6916 [mitochondria] + 1.634e-05 prot_Q8N5M1 [extracellular] → ATP [mitochondria] + 4 H+ [mitochondria] + H2O [mitochondria]
   Genes: ATPAF2

34. (No8) (HMR_6916No8)
   pmet_HMR_6916 [mitochondria] + 1.634e-05 prot_Q96IX5 [extracellular] → ATP [mitochondria] + 4 H+ [mitochondria] + H2O [mitochondria]
   Genes: ATP5MK

35. (arm) (arm_HMR_6921)
   5 H+ + NADH + ubiquinone → pmet_HMR_6921  (mitochondria)
   Genes: (NDUFAB1 and NDUFS1 and NDUFB4 and NDUFB2 and NDUFB7 and NDUFC1 and NDUFS8 and NDUFS7 and NDUFB3 and NDUFA8 and NDUFA1 and NDUFA5 and NDUFA10 and NDUFA2 and NDUFB5 and NDUFA9 and NDUFB10 and NDUFS6 and NDUFB11 and NDUFB9 and NDUFC2 and NDUFS2 and NDUFV3 and NDUFS4 and NDUFB6 and NDUFB8 and NDUFV1 and NDUFS5 and NDUFA11 and NDUFV2 and NDUFB1 and NDUFA12 and NDUFA13 and COXFA4 and MT-ND6 and MT-ND2 and MT-ND5 and MT-ND3 and MT-ND1 and MT-ND4L and NDUFS3) or EARS2 or IK or NDUFA3 or NDUFA6 or COXFA4L2 or MT-ND4

36. (No1) (HMR_6921No1)
   pmet_HMR_6921 [mitochondria] + 0.00010288 prot_O00217 [extracellular] + 0.00010288 prot_O00483 [extracellular] + 0.00010288 prot_O14561 [extracellular] + 0.00010288 prot_O15239 [extracellular] + 0.00010288 prot_O43181 [extracellular] + 0.00010288 prot_O43674 [extracellular] + 0.00010288 prot_O43676 [extracellular] + 0.00010288 prot_O43677 [extracellular] + 0.00010288 prot_O43678 [extracellular] + 0.00010288 prot_O43920 [extracellular] + 0.00010288 prot_O75251 [extracellular] + 0.00010288 prot_O75306 [extracellular] + 0.00010288 prot_O75380 [extracellular] + 0.00010288 prot_O75438 [extracellular] + 0.00010288 prot_O75489 [extracellular] + 0.00010288 prot_O95139 [extracellular] + 0.00010288 prot_O95168 [extracellular] + 0.00010288 prot_O95169 [extracellular] + 0.00010288 prot_O95178 [extracellular] + 0.00010288 prot_O95298 [extracellular] + 0.00010288 prot_O95299 [extracellular] + 0.00010288 prot_O96000 [extracellular] + 0.00010288 prot_P03886 [extracellular] + 0.00010288 prot_P03891 [extracellular] + 0.00010288 prot_P03897 [extracellular] + 0.00010288 prot_P03901 [extracellular] + 0.00010288 prot_P03915 [extracellular] + 0.00010288 prot_P03923 [extracellular] + 0.00010288 prot_P17568 [extracellular] + 0.00010288 prot_P19404 [extracellular] + 0.00010288 prot_P28331 [extracellular] + 0.00010288 prot_P49821 [extracellular] + 0.00010288 prot_P51970 [extracellular] + 0.00010288 prot_P56181 [extracellular] + 0.00010288 prot_Q16718 [extracellular] + 0.00010288 prot_Q16795 [extracellular] + 0.00010288 prot_Q86Y39 [extracellular] + 0.00010288 prot_Q9NX14 [extracellular] + 0.00010288 prot_Q9P0J0 [extracellular] + 0.00010288 prot_Q9UI09 [extracellular] + 0.00010288 prot_Q9Y6M9 [extracellular] → NAD+ [mitochondria] + ubiquinol [mitochondria] + 4 H+ [inner mitochondria]
   Genes: NDUFAB1 and NDUFS1 and NDUFB4 and NDUFB2 and NDUFB7 and NDUFC1 and NDUFS8 and NDUFS7 and NDUFB3 and NDUFA8 and NDUFA1 and NDUFA5 and NDUFA10 and NDUFA2 and NDUFB5 and NDUFA9 and NDUFB10 and NDUFS6 and NDUFB11 and NDUFB9 and NDUFC2 and NDUFS2 and NDUFV3 and NDUFS4 and NDUFB6 and NDUFB8 and NDUFV1 and NDUFS5 and NDUFA11 and NDUFV2 and NDUFB1 and NDUFA12 and NDUFA13 and COXFA4 and MT-ND6 and MT-ND2 and MT-ND5 and MT-ND3 and MT-ND1 and MT-ND4L and NDUFS3

37. (No2) (HMR_6921No2)
   pmet_HMR_6921 [mitochondria] + 0.0002924 prot_Q5JPH6 [extracellular] → NAD+ [mitochondria] + ubiquinol [mitochondria] + 4 H+ [inner mitochondria]
   Genes: EARS2

38. (No3) (HMR_6921No3)
   pmet_HMR_6921 [mitochondria] + 0.00010288 prot_Q13123 [extracellular] → NAD+ [mitochondria] + ubiquinol [mitochondria] + 4 H+ [inner mitochondria]
   Genes: IK

39. (No4) (HMR_6921No4)
   pmet_HMR_6921 [mitochondria] + 0.00010288 prot_O95167 [extracellular] → NAD+ [mitochondria] + ubiquinol [mitochondria] + 4 H+ [inner mitochondria]
   Genes: NDUFA3

40. (No5) (HMR_6921No5)
   pmet_HMR_6921 [mitochondria] + 0.00010288 prot_P56556 [extracellular] → NAD+ [mitochondria] + ubiquinol [mitochondria] + 4 H+ [inner mitochondria]
   Genes: NDUFA6

41. (No6) (HMR_6921No6)
   pmet_HMR_6921 [mitochondria] + 0.00010288 prot_Q9NRX3 [extracellular] → NAD+ [mitochondria] + ubiquinol [mitochondria] + 4 H+ [inner mitochondria]
   Genes: COXFA4L2

42. (No7) (HMR_6921No7)
   pmet_HMR_6921 [mitochondria] + 0.00010288 prot_P03905 [extracellular] → NAD+ [mitochondria] + ubiquinol [mitochondria] + 4 H+ [inner mitochondria]
   Genes: MT-ND4

43. (reversible) (arm) (arm_HMR_6911_REV)
   FAD + ubiquinol → pmet_HMR_6911_REV  (mitochondria)
   Genes: ETFB or ETFA or SDHC or ETFDH

44. (reversible) (No1) (HMR_6911_REVNo1)
   3.4125e-06 prot_P38117 [extracellular] + pmet_HMR_6911_REV [mitochondria] → FADH2 [mitochondria] + ubiquinone [mitochondria]
   Genes: ETFB

45. (reversible) (No2) (HMR_6911_REVNo2)
   3.4125e-06 prot_P13804 [extracellular] + pmet_HMR_6911_REV [mitochondria] → FADH2 [mitochondria] + ubiquinone [mitochondria]
   Genes: ETFA

46. (reversible) (No3) (HMR_6911_REVNo3)
   3.4125e-06 prot_Q99643 [extracellular] + pmet_HMR_6911_REV [mitochondria] → FADH2 [mitochondria] + ubiquinone [mitochondria]
   Genes: SDHC

47. (reversible) (No4) (HMR_6911_REVNo4)
   3.4125e-06 prot_Q16134 [extracellular] + pmet_HMR_6911_REV [mitochondria] → FADH2 [mitochondria] + ubiquinone [mitochondria]
   Genes: ETFDH

48. (arm) (arm_HMR_6914)
   4 ferrocytochrome C + 8 H+ + O2 → pmet_HMR_6914  (mitochondria)
   Genes: (COX15 and COX4I1 and COX6C and COX5A and MT-CO2 and MT-CO1 and MT-CO3) or COX6A1 or COX7A2 or COX7A2L or COX6B1 or COX7C or COX7B or COX5B or COX17 or COX8A

49. (No1) (HMR_6914No1)
   pmet_HMR_6914 [mitochondria] + 9.2593e-05 prot_P00395 [extracellular] + 9.2593e-05 prot_P00403 [extracellular] + 9.2593e-05 prot_P00414 [extracellular] + 9.2593e-05 prot_P09669 [extracellular] + 9.2593e-05 prot_P13073 [extracellular] + 9.2593e-05 prot_P20674 [extracellular] + 9.2593e-05 prot_Q7KZN9 [extracellular] → 4 ferricytochrome C [mitochondria] + 2 H2O [mitochondria] + 4 H+ [inner mitochondria]
   Genes: COX15 and COX4I1 and COX6C and COX5A and MT-CO2 and MT-CO1 and MT-CO3

50. (arm) (arm_HMR_6918)
   2 ferricytochrome C + 2 H+ + ubiquinol → pmet_HMR_6918  (mitochondria)
   Genes: UQCRC1 or UQCR11 or UQCRC2 or UQCRB or UQCRQ or UQCRFS1 or UQCRH or CYC1 or UQCR10 or MT-CYB

51. (No1) (HMR_6918No1)
   pmet_HMR_6918 [mitochondria] + 1.9841e-06 prot_P31930 [extracellular] → 2 ferrocytochrome C [mitochondria] + ubiquinone [mitochondria] + 4 H+ [inner mitochondria]
   Genes: UQCRC1

52. (No2) (HMR_6918No2)
   pmet_HMR_6918 [mitochondria] + 1.9841e-06 prot_O14957 [extracellular] → 2 ferrocytochrome C [mitochondria] + ubiquinone [mitochondria] + 4 H+ [inner mitochondria]
   Genes: UQCR11

53. (No3) (HMR_6918No3)
   pmet_HMR_6918 [mitochondria] + 1.9841e-06 prot_P22695 [extracellular] → 2 ferrocytochrome C [mitochondria] + ubiquinone [mitochondria] + 4 H+ [inner mitochondria]
   Genes: UQCRC2

54. (No4) (HMR_6918No4)
   pmet_HMR_6918 [mitochondria] + 1.9841e-06 prot_P14927 [extracellular] → 2 ferrocytochrome C [mitochondria] + ubiquinone [mitochondria] + 4 H+ [inner mitochondria]
   Genes: UQCRB

55. (No5) (HMR_6918No5)
   pmet_HMR_6918 [mitochondria] + 1.9841e-06 prot_O14949 [extracellular] → 2 ferrocytochrome C [mitochondria] + ubiquinone [mitochondria] + 4 H+ [inner mitochondria]
   Genes: UQCRQ

56. (No6) (HMR_6918No6)
   pmet_HMR_6918 [mitochondria] + 1.9841e-06 prot_P47985 [extracellular] → 2 ferrocytochrome C [mitochondria] + ubiquinone [mitochondria] + 4 H+ [inner mitochondria]
   Genes: UQCRFS1

57. (No7) (HMR_6918No7)
   pmet_HMR_6918 [mitochondria] + 1.9841e-06 prot_P07919 [extracellular] → 2 ferrocytochrome C [mitochondria] + ubiquinone [mitochondria] + 4 H+ [inner mitochondria]
   Genes: UQCRH

58. (No8) (HMR_6918No8)
   pmet_HMR_6918 [mitochondria] + 1.9841e-06 prot_P08574 [extracellular] → 2 ferrocytochrome C [mitochondria] + ubiquinone [mitochondria] + 4 H+ [inner mitochondria]
   Genes: CYC1

59. (No9) (HMR_6918No9)
   pmet_HMR_6918 [mitochondria] + 1.9841e-06 prot_Q9UDW1 [extracellular] → 2 ferrocytochrome C [mitochondria] + ubiquinone [mitochondria] + 4 H+ [inner mitochondria]
   Genes: UQCR10

60. (No10) (HMR_6918No10)
   pmet_HMR_6918 [mitochondria] + 1.9841e-06 prot_P00156 [extracellular] → 2 ferrocytochrome C [mitochondria] + ubiquinone [mitochondria] + 4 H+ [inner mitochondria]
   Genes: MT-CYB

61. (No2) (HMR_6914No2)
   pmet_HMR_6914 [mitochondria] + 9.2593e-05 prot_P12074 [extracellular] → 4 ferricytochrome C [mitochondria] + 2 H2O [mitochondria] + 4 H+ [inner mitochondria]
   Genes: COX6A1

62. (No3) (HMR_6914No3)
   pmet_HMR_6914 [mitochondria] + 9.2593e-05 prot_O14548 [extracellular] → 4 ferricytochrome C [mitochondria] + 2 H2O [mitochondria] + 4 H+ [inner mitochondria]
   Genes: COX7A2L

63. (No4) (HMR_6914No4)
   pmet_HMR_6914 [mitochondria] + 9.2593e-05 prot_P14854 [extracellular] → 4 ferricytochrome C [mitochondria] + 2 H2O [mitochondria] + 4 H+ [inner mitochondria]
   Genes: COX6B1

64. (No5) (HMR_6914No5)
   pmet_HMR_6914 [mitochondria] + 9.2593e-05 prot_P15954 [extracellular] → 4 ferricytochrome C [mitochondria] + 2 H2O [mitochondria] + 4 H+ [inner mitochondria]
   Genes: COX7C

65. (No6) (HMR_6914No6)
   pmet_HMR_6914 [mitochondria] + 9.2593e-05 prot_P24311 [extracellular] → 4 ferricytochrome C [mitochondria] + 2 H2O [mitochondria] + 4 H+ [inner mitochondria]
   Genes: COX7B

66. (No7) (HMR_6914No7)
   pmet_HMR_6914 [mitochondria] + 9.2593e-05 prot_P10606 [extracellular] → 4 ferricytochrome C [mitochondria] + 2 H2O [mitochondria] + 4 H+ [inner mitochondria]
   Genes: COX5B

67. (No8) (HMR_6914No8)
   pmet_HMR_6914 [mitochondria] + 9.2593e-05 prot_Q14061 [extracellular] → 4 ferricytochrome C [mitochondria] + 2 H2O [mitochondria] + 4 H+ [inner mitochondria]
   Genes: COX17

68. (No9) (HMR_6914No9)
   pmet_HMR_6914 [mitochondria] + 9.2593e-05 prot_P10176 [extracellular] → 4 ferricytochrome C [mitochondria] + 2 H2O [mitochondria] + 4 H+ [inner mitochondria]
   Genes: COX8A